One subsystem of Genome-scale model of Yarrowia lipolytica W29 (Wheeldon-Lab/iyali26_gem), a genome-scale metabolic model of Yarrowia lipolytica: 14 reactions and 20 genes.

- ATP + D-glucosamine -> H+_p+1 + ADP + alpha-D-glucosamine 6-phosphate in the cytoplasm. ATP:D-glucosamine 6-phosphotransferase (EC 2.7.1.1), encoded by YALI1_B29133g or YALI1_E18539g or YALI1_E24028g. Rhea 10948, 10949; KEGG R01961; MetaNetX MNXR145193.
- L-glutamine + D-fructose 6-phosphate + 2 H+_p+1 -> L-glutamate + alpha-D-glucosamine 6-phosphate in the cytoplasm. glutamine-fructose-6-phosphate transaminase (EC 2.6.1.16), encoded by YALI1_B27874g. Rhea 13237, 13238; KEGG R00768; MetaNetX MNXR144996.
- H2O + alpha-D-glucosamine 6-phosphate -> ammonium + D-fructose 6-phosphate + 2 H+_p+1 in the cytoplasm. glucosamine-6-phosphate deaminase (EC 3.5.99.6), encoded by YALI1_C01965g. Rhea 12172, 12173; KEGG R00765; MetaNetX MNXR115917.
- acetyl-CoA + alpha-D-glucosamine 6-phosphate <-> H+_p+1 + CoA + N-acetyl-D-glucosamine 6-phosphate in the cytoplasm. N-acetylglucosamine-6-phosphate synthase (EC 2.3.1.4), encoded by YALI1_D25450g.
- alpha-D-glucosamine 1-phosphate + H+_p+1 <-> alpha-D-glucosamine 6-phosphate in the cytoplasm. phosphoglucosamine mutase (EC 5.4.2.10), encoded by YALI1_E35005g. MetaNetX MNXR198503.
- UTP + N-acetyl-alpha-D-glucosamine 1-phosphate <-> H+_p+1 + diphosphate + UDP-N-acetyl-alpha-D-glucosamine in the cytoplasm. UDP-N-acetylglucosamine diphosphorylase (EC 2.7.7.23), encoded by YALI1_E03762g. Rhea 13509, 13510; KEGG R00416; MetaNetX MNXR106519.
- H+_p+1 + UTP + N-Acetyl-alpha-D-glucosamine 1-phosphate -> diphosphate + UDP-N-acetyl-D-glucosamine in the cytoplasm. UTP:N-acetyl-alpha-D-glucosamine-1-phosphate uridylyltransferase, encoded by YALI1_E03762g. Rhea 13509, 13510; KEGG R00416; MetaNetX MNXR106519.
- N-acetyl-D-glucosamine 6-phosphate <-> N-Acetyl-alpha-D-glucosamine 1-phosphate + 2 H+_p+1 in the cytoplasm. N-Acetyl-D-glucosamine 1-phosphate 1,6-phosphomutase, encoded by YALI1_E35005g. MetaNetX MNXR152761.
- UDP-N-acetyl-alpha-D-glucosamine -> H+_p+1 + UDP + chitin in the cytoplasm. chitin synthase (EC 2.4.1.16), encoded by YALI1_B21313g or YALI1_D34288g or YALI1_D04055g or YALI1_C33406g or YALI1_E13223g or YALI1_E26181g or YALI1_F36415g. MetaNetX MNXR137417.
- H2O [cytoplasm] + chitin [cytoplasm] -> H+_p+1 [cytoplasm] + acetate [cytoplasm] + chitosan [endosome]. chitin deacetylase (EC 3.5.1.41), encoded by YALI1_F38476g. MetaNetX MNXR137416.
- H2O + chitin -> N-Acetyl-D-Glucosamine in the cytoplasm. [1,4-(N-Acetyl-beta-D-glucosaminyl)]n glycanohydrolase, encoded by YALI1_A02198g or YALI1_D28351g or YALI1_F06904g. MetaNetX MNXR135091.
- ATP + N-Acetyl-D-Glucosamine -> H+_p+1 + ADP + N-acetyl-D-glucosamine 6-phosphate in the cytoplasm. N-Acetyl-D-Glucosamine kinase, no gene assigned.
- N-acetyl-D-glucosamine 6-phosphate <-> N-acetyl-alpha-D-glucosamine 1-phosphate in the cytoplasm. phosphoacetylglucosamine mutase (EC 5.4.2.3), encoded by YALI1_E35005g. MetaNetX MNXR152761.
- H2O + N-acetyl-D-glucosamine 6-phosphate -> acetate + alpha-D-glucosamine 6-phosphate in the cytoplasm. N-Acetyl-D-glucosamine-6-phosphate amidohydrolase (EC 3.5.1.25), encoded by YALI1_E23988g. Rhea 22936, 22937; KEGG R02059; MetaNetX MNXR190617.

Subsystem: Amino sugar and nucleotide sugar metabolism